De Novo Triacylglycerol Biosynthesis TG(22:2(13Z,16Z)/24:1(15Z)/18:4(6Z,9Z,12Z,15Z)) (PW159029)

Organism: Bos taurus
Category: Metabolic
Propagated by homology from PW025981

Description:
A triglyceride (TG, triacylglycerol, TAG, or triacylglyceride) is an ester derived from glycerol and three fatty acids. Triglycerides are the main constituents of body fat in humans and other animals, as well as vegetable fat. They are also present in the blood to enable the bidirectional transference of adipose fat and blood glucose from the liver, and are a major component of human skin oils. (Wikipedia) De novo biosynthesis of triglycerides is also known as the phosphatidic acid pathway, and it is mainly associated with the liver and adipose tissue. All membrane-localized enzymes are coloured dark green in the image. First, dihydroxyacetone phosphate (or glycerone phosphate) from glycolysis is used by the cytosolic enzyme glycerol-3-phosphate dehydrogenase [NAD(+)] to synthesize sn-glycerol 3-phosphate. Second, the mitochondrial outer membrane enzyme glycerol-3-phosphate acyltransferase esterifies an acyl-group to the sn-1 position of sn-glycerol 3-phosphate to form 1-acyl-sn-glycerol 3-phosphate (lysophosphatidic acid or LPA). The next three steps are localized to the endoplasmic reticulum membrane. The enzyme 1-acyl-sn-glycerol-3-phosphate acyltransferase converts LPA into phosphatidic acid (1,2-diacyl-sn-glycerol 3-phosphate) by esterifying an acyl-group to the sn-2 position of the glycerol backbone. Next, magnesium-dependent phosphatidate phosphatase catalyzes the conversion of phosphatidic acid into diacylglycerol. Last, the enzyme diacylglycerol O-acyltransferase synthesizes triacylglycerol from diacylglycerol and a fatty acyl-CoA.

Reactions among these elements:
1. Dihydroxyacetone phosphate + NADH => Glycerol 3-phosphate + NAD; catalyst: Glycerol-3-phosphate dehydrogenase [NAD(+)], cytoplasmic (GPD1)
2. Docosadienoyl-CoA + Glycerol 3-phosphate => Coenzyme A + LysoPA(22:2(13Z,16Z)/0:0); catalyst: Glycerol-3-phosphate acyltransferase (GNPAT)
3. LysoPA(22:2(13Z,16Z)/0:0) + Nervonoyl-CoA => Coenzyme A + PA(22:2(13Z,16Z)/24:1(15Z)); catalyst: 1-Acyl-sn-glycerol-3-phosphate acyltransferase (AGPAT1)
4. PA(22:2(13Z,16Z)/24:1(15Z)) + Water => DG(22:2(13Z,16Z)/24:1(15Z)/0:0) + Phosphate; catalyst: Phosphatidate phosphatase
5. DG(22:2(13Z,16Z)/24:1(15Z)/0:0) + Stearidonoyl-CoA => TG(22:2(13Z,16Z)/24:1(15Z)/18:4(6Z,9Z,12Z,15Z)) + Coenzyme A; catalyst: Diacylglycerol O-acyltransferase

Proteins:
Glycerol-3-phosphate dehydrogenase [NAD(+)], cytoplasmic (GPD1, Q5EA88)

Metabolites:
Coenzyme A; DG(22:2(13Z,16Z)/24:1(15Z)/0:0); Dihydroxyacetone phosphate; Docosadienoyl-CoA; Glycerol 3-phosphate; Hydrogen Ion; LysoPA(22:2(13Z,16Z)/0:0); NAD; NADH; Nervonoyl-CoA; PA(22:2(13Z,16Z)/24:1(15Z)); Phosphate; Stearidonoyl-CoA; TG(22:2(13Z,16Z)/24:1(15Z)/18:4(6Z,9Z,12Z,15Z)); Water